A KEGG organism pathway
Organism: Vibrio sp. BS-M-Sm-2
Genes are placed on KEGG's reference pathway by orthology. The organism may not use every step.
Only part of this genome's gene assignments is listed here.

[Reaction sequence 1 (genes listed for only part of it)]
Step 1: D-Fructose 6-phosphate => D-Glucosamine 6-phosphate. Reaction R00768.
Step 2: D-Glucosamine 6-phosphate => alpha-D-Glucosamine 1-phosphate. Reaction R02060.
Step 3: alpha-D-Glucosamine 1-phosphate => N-Acetyl-alpha-D-glucosamine 1-phosphate. Acetyl-CoA + alpha-D-Glucosamine 1-phosphate <=> CoA + N-Acetyl-alpha-D-glucosamine 1-phosphate (R05332, EC 2.3.1.157). Catalysed by bifunctional UDP-N-acetylglucosamine pyrophosphorylase / glucosamine-1-phosphate N-acetyltransferase: glmU (ACJ3Y0_08620).
Step 4: N-Acetyl-alpha-D-glucosamine 1-phosphate => UDP-N-acetyl-alpha-D-glucosamine. UTP + N-Acetyl-alpha-D-glucosamine 1-phosphate <=> Diphosphate + UDP-N-acetyl-alpha-D-glucosamine (R00416, EC 2.7.7.23). Catalysed by bifunctional UDP-N-acetylglucosamine pyrophosphorylase / glucosamine-1-phosphate N-acetyltransferase: glmU.

[Further reactions]
* Sedoheptulose 7-phosphate <=> D-glycero-beta-D-manno-Heptose 7-phosphate (R05645, EC 5.3.1.28). Catalysed by D-sedoheptulose 7-phosphate isomerase: lpcA (ACJ3Y0_12585).
* 3-Deoxy-D-manno-octulosonate 8-phosphate => 3-Deoxy-D-manno-octulosonate. 3-Deoxy-D-manno-octulosonate 8-phosphate + H2O <=> 3-Deoxy-D-manno-octulosonate + Orthophosphate (R03350, EC 3.1.3.45). Catalysed by 3-deoxy-D-manno-octulosonate 8-phosphate phosphatase (KDO 8-P phosphatase): kdsC (ACJ3Y0_10605).
* Sedoheptulose 7-phosphate <=> D-glycero-alpha-D-manno-Heptose 7-phosphate (R09769, EC 5.3.1.28). Catalysed by D-sedoheptulose 7-phosphate isomerase: lpcA.
* alpha-D-Glucose 6-phosphate => D-Glucose 1-phosphate. D-Glucose 1-phosphate <=> alpha-D-Glucose 6-phosphate (R00959, EC 5.4.2.2). Catalysed by phosphoglucomutase: pgm (ACJ3Y0_13000).
* UDP-glucose <=> UDP-alpha-D-galactose (R00291, EC 5.1.3.2). Catalysed by UDP-glucose 4-epimerase: galE (ACJ3Y0_12050), galE (ACJ3Y0_22405).
* D-Glucose 1-phosphate => ADP-glucose. ATP + D-Glucose 1-phosphate <=> Diphosphate + ADP-glucose (R00948, EC 2.7.7.27). Catalysed by glucose-1-phosphate adenylyltransferase: glgC (ACJ3Y0_14200).

This pathway is Biosynthesis of nucleotide sugars - Vibrio sp. BS-M-Sm-2.
KEGG pathway vibr01250
Class: Pathway map

[Modules complete in this genome]
* UDP-GlcNAc biosynthesis, prokaryotes, Fru-6P => UDP-GlcNAc (M00909)
* UDP-MurNAc biosynthesis, Fru-6P => UDP-MurNAc (M00995)
